iCN718 strain model 509173.8: Biosynthesis of steroids
Organism: Acinetobacter baumannii strain 509173.8
10 reactions and 7 genes.

reaction | equation | compartment | EC | gene rule | PMID
DXPS: 1-deoxy-D-xylulose 5-phosphate synthase | Glyceraldehyde 3-phosphate + H+ + Pyruvate -> CO2 + 1-deoxy-D-xylulose 5-phosphate | cytosol | 2.2.1.7 | ABAYE0381 | -
DXPRIi: 1-deoxy-D-xylulose reductoisomerase | 1-deoxy-D-xylulose 5-phosphate + H+ + NADPH -> 2-C-methyl-D-erythritol 4-phosphate + NADP+ | cytosol | 1.1.1.267 | ABAYE1581 | -
MEPCT: 2-C-methyl-D-erythritol 4-phosphate cytidylyltransferase | 2-C-methyl-D-erythritol 4-phosphate + CTP C9H12N3O14P3 + H+ -> 4-(cytidine 5'-diphospho)-2-C-methyl-D-erythritol + Diphosphate | cytosol | 2.7.7.60 | ABAYE1672 | -
MECDPS: 2-C-methyl-D-erythritol 2,4-cyclodiphosphate synthase | 2-phospho-4-(cytidine 5'-diphospho)-2-C-methyl-D-erythritol -> 2-C-methyl-D-erythritol 2,4-cyclodiphosphate + CMP C9H12N3O8P | cytosol | 4.6.1.12 | ABAYE1569 | -
MECDPDH2: 2C-methyl-D-erythritol 2,4 cyclodiphosphate dehydratase | 2-C-methyl-D-erythritol 2,4-cyclodiphosphate + NADH -> 1-hydroxy-2-methyl-2-(E)-butenyl 4-diphosphate + H2O + NAD+ | cytosol | - | ABAYE3263 | -
IPDPS: 1-hydroxy-2-methyl-2-(E)-butenyl 4-diphosphate reductase (ipdp) | 1-hydroxy-2-methyl-2-(E)-butenyl 4-diphosphate + H+ + NADH -> H2O + Isopentenyl diphosphate + NAD+ | cytosol | 1.17.1.2 | ABAYE0313 | -
DMATT: Dimethylallyltranstransferase | Dimethylallyl diphosphate + Isopentenyl diphosphate -> Geranyl diphosphate + Diphosphate | cytosol | 2.5.1.1 | ABAYE0722 | -
GRTT: Geranyltranstransferase | Geranyl diphosphate + Isopentenyl diphosphate -> Farnesyl diphosphate + Diphosphate | cytosol | 2.5.1.10 | ABAYE0722 | -
GGTT: Geranylgeranyltranstransferase | Geranylgeranyl diphosphate C20H33O7P2 + Isopentenyl diphosphate -> All trans Pentaprenyl diphosphate C25H41O7P2 + Diphosphate | cytosol | 2.5.1.81 | - | -
HEXTT: Trans-hexaprenyltranstransferase | All trans Hexaprenyl diphosphate C30H49O7P2 + Isopentenyl diphosphate -> All-trans-Heptaprenyl diphosphate + Diphosphate | cytosol | 2.5.1.- | - | -